# Metabolic pathways - Candidatus Fermentimicrarchaeum limneticum (part 2 of 2)
KEGG pathway flt01100
Organism: Candidatus Fermentimicrarchaeum limneticum (Prokaryotes > Archaea > Microcaldota > Fermentimicrarchaeum)
Genes are placed on KEGG's reference pathway by orthology. The organism may not use every step.

UDP-GalNAc biosynthesis, Fru-6P => UDP-GalNAc (module M01002, partly present):
2. D-Glucosamine 6-phosphate <=> D-Galactosamine 6-phosphate. Reaction R12220. No gene is listed for this step.
3. D-Galactosamine 6-phosphate <=> alpha-D-Galactosamine 1-phosphate. Reaction R12221. No gene is listed for this step.
4. alpha-D-Galactosamine 1-phosphate <=> N-Acetyl-alpha-D-galactosamine 1-phosphate. Acetyl-CoA + alpha-D-Galactosamine 1-phosphate <=> CoA + N-Acetyl-alpha-D-galactosamine 1-phosphate (R12242, EC 2.3.1.276). Catalysed by UDP-N-acetylglucosamine diphosphorylase / glucose-1-phosphate thymidylyltransferase / UDP-N-acetylgalactosamine diphosphorylase / glucosamine-1-phosphate N-acetyltransferase / galactosamine-1-phosphate N-acetyltransferase: Sv326_0194.
5. N-Acetyl-alpha-D-galactosamine 1-phosphate <=> UDP-N-acetyl-D-galactosamine. UTP + N-Acetyl-alpha-D-galactosamine 1-phosphate <=> Diphosphate + UDP-N-acetyl-D-galactosamine (R10183, EC 2.7.7.83). Catalysed by UDP-N-acetylglucosamine diphosphorylase / glucose-1-phosphate thymidylyltransferase / UDP-N-acetylgalactosamine diphosphorylase / glucosamine-1-phosphate N-acetyltransferase / galactosamine-1-phosphate N-acetyltransferase: Sv326_0194.

Methionine degradation (module M00035, partly present):
1. L-Methionine <=> S-Adenosyl-L-methionine. Orthophosphate + Diphosphate + S-Adenosyl-L-methionine <=> ATP + L-Methionine + H2O (R00177, EC 2.5.1.6). Catalysed by S-adenosylmethionine synthetase: Sv326_0215.
2. S-Adenosyl-L-methionine <=> S-Adenosyl-L-homocysteine. Reaction R04858. No gene is listed for this step.
3. S-Adenosyl-L-homocysteine <=> L-Homocysteine. S-Adenosyl-L-homocysteine + H2O <=> Adenosine + L-Homocysteine (R00192, EC 3.13.2.1). Catalysed by adenosylhomocysteinase: Sv326_0995.
4. L-Serine + L-Homocysteine <=> L-Cystathionine. Reaction R01290. No gene is listed for this step.

Galactose degradation, Leloir pathway, galactose => alpha-D-glucose-1P (module M00632, partly present):
1. D-Galactose <=> alpha-D-Galactose. Reaction R10619. No gene is listed for this step.
2. alpha-D-Galactose <=> alpha-D-Galactose 1-phosphate. Reaction R01092. No gene is listed for this step.
3. alpha-D-Galactose 1-phosphate + UDP-glucose <=> UDP-alpha-D-galactose + D-Glucose 1-phosphate. UDP-glucose + alpha-D-Galactose 1-phosphate <=> D-Glucose 1-phosphate + UDP-alpha-D-galactose (R00955, EC 2.7.7.12). Catalysed by UDPglucose--hexose-1-phosphate uridylyltransferase: Sv326_0893.
4. UDP-alpha-D-galactose <=> UDP-glucose. UDP-glucose <=> UDP-alpha-D-galactose (R00291, EC 5.1.3.2). Catalysed by UDP-glucose 4-epimerase: Sv326_1259, Sv326_1280.

GDP-Man biosynthesis, Man => GDP-Man (module M01015, partly present):
1. D-Mannose <=> D-Mannose 6-phosphate. Reaction R01326. No gene is listed for this step.
2. D-Mannose 6-phosphate <=> D-Mannose 1-phosphate (R01818, EC 5.4.2.8). Catalysed by phosphomannomutase / phosphoglucomutase: Sv326_1152.
3. D-Mannose 1-phosphate <=> GDP-mannose. GTP + D-Mannose 1-phosphate <=> Diphosphate + GDP-mannose (R00885, EC 2.7.7.13). Catalysed by mannose-1-phosphate guanylyltransferase: Sv326_1151, Sv326_1277.

GDP-D-Rha biosynthesis, GDP-Man => GDP-D-Rha (module M01018, partly present):
1. GDP-mannose <=> GDP-4-dehydro-6-deoxy-D-mannose. Reaction R00888. No gene is listed for this step.
2. GDP-4-dehydro-6-deoxy-D-mannose <=> GDP-6-deoxy-D-mannose. GDP-6-deoxy-D-mannose + NAD+ <=> GDP-4-dehydro-6-deoxy-D-mannose + NADH + H+ (R03397, EC 1.1.1.281). Catalysed by GDP-4-dehydro-6-deoxy-D-mannose reductase: Sv326_1260. Alternatively: GDP-6-deoxy-D-mannose + NADP+ <=> GDP-4-dehydro-6-deoxy-D-mannose + NADPH + H+ (R03399, EC 1.1.1.281). Catalysed by GDP-4-dehydro-6-deoxy-D-mannose reductase: Sv326_1260.

Further reactions:
  Acetoacetyl-[acp] <=> (3R)-3-Hydroxybutanoyl-[acyl-carrier protein]. (3R)-3-Hydroxybutanoyl-[acyl-carrier protein] + NADP+ <=> Acetoacetyl-[acp] + NADPH + H+ (R04533, EC 1.1.1.100). Catalysed by 3-oxoacyl-[acyl-carrier protein] reductase: Sv326_0003.
  3-Oxohexanoyl-[acp] <=> (3R)-3-Hydroxyhexanoyl-[acyl-carrier protein]. (3R)-3-Hydroxyhexanoyl-[acyl-carrier protein] + NADP+ <=> 3-Oxohexanoyl-[acp] + NADPH + H+ (R04953, EC 1.1.1.100). Catalysed by 3-oxoacyl-[acyl-carrier protein] reductase: Sv326_0003.
  3-Oxooctanoyl-[acp] <=> (3R)-3-Hydroxyoctanoyl-[acyl-carrier protein]. (3R)-3-Hydroxyoctanoyl-[acyl-carrier protein] + NADP+ <=> 3-Oxooctanoyl-[acp] + NADPH + H+ (R04536, EC 1.1.1.100). Catalysed by 3-oxoacyl-[acyl-carrier protein] reductase: Sv326_0003.
  3-Oxodecanoyl-[acp] <=> (3R)-3-Hydroxydecanoyl-[acyl-carrier protein]. (3R)-3-Hydroxydecanoyl-[acyl-carrier protein] + NADP+ <=> 3-Oxodecanoyl-[acp] + NADPH (R04534, EC 1.1.1.100). Catalysed by 3-oxoacyl-[acyl-carrier protein] reductase: Sv326_0003.
  3-Oxododecanoyl-[acp] <=> (3R)-3-Hydroxydodecanoyl-[acyl-carrier protein]. (3R)-3-Hydroxydodecanoyl-[acyl-carrier protein] + NADP+ <=> 3-Oxododecanoyl-[acp] + NADPH + H+ (R04964, EC 1.1.1.100). Catalysed by 3-oxoacyl-[acyl-carrier protein] reductase: Sv326_0003.
  3-Oxotetradecanoyl-[acp] <=> (3R)-3-Hydroxytetradecanoyl-[acyl-carrier protein]. (3R)-3-Hydroxytetradecanoyl-[acyl-carrier protein] + NADP+ <=> 3-Oxotetradecanoyl-[acp] + NADPH + H+ (R04566, EC 1.1.1.100). Catalysed by 3-oxoacyl-[acyl-carrier protein] reductase: Sv326_0003.
  3-Oxohexadecanoyl-[acp] <=> (3R)-3-Hydroxypalmitoyl-[acyl-carrier protein]. (3R)-3-Hydroxypalmitoyl-[acyl-carrier protein] + NADP+ <=> 3-Oxohexadecanoyl-[acp] + NADPH + H+ (R04543, EC 1.1.1.100). Catalysed by 3-oxoacyl-[acyl-carrier protein] reductase: Sv326_0003.
  3-Oxohexanoyl-CoA <=> Butanoyl-CoA + Acetyl-CoA. Acetyl-CoA + Butanoyl-CoA <=> CoA + 3-Oxohexanoyl-CoA (R01177, EC 2.3.1.9). Catalysed by acetyl-CoA C-acetyltransferase: Sv326_0137.
  Dolichyl phosphate <=> N-Acetyl-D-glucosaminyldiphosphodolichol. UDP-N-acetyl-alpha-D-glucosamine + Dolichyl phosphate <=> UMP + N-Acetyl-D-glucosaminyldiphosphodolichol (R05969, EC 2.7.8.15). Catalysed by UDP-N-acetylglucosamine--dolichyl-phosphate N-acetylglucosaminephosphotransferase: Sv326_1150.
  Acetyl-CoA <=> Pyruvate. 2 Reduced ferredoxin + Acetyl-CoA + CO2 + 2 H+ <=> 2 Oxidized ferredoxin + Pyruvate + CoA (R01196, EC 1.2.7.1). Catalysed by pyruvate ferredoxin oxidoreductase alpha subunit: Sv326_0314; pyruvate ferredoxin oxidoreductase beta subunit: Sv326_0315; pyruvate ferredoxin oxidoreductase delta subunit: Sv326_0313; 2-oxoisovalerate/pyruvate ferredoxin oxidoreductase gamma subunit: Sv326_0312.
  Pyruvate <=> Phosphoenolpyruvate. ATP + Pyruvate + H2O <=> AMP + Phosphoenolpyruvate + Orthophosphate (R00199, EC 2.7.9.2). Catalysed by pyruvate, water dikinase: Sv326_0101.
  2-Oxoglutarate <=> L-Glutamate. L-Glutamate + NADP+ + H2O <=> 2-Oxoglutarate + Ammonia + NADPH + H+ (R00248, EC 1.4.1.3). Catalysed by glutamate dehydrogenase (NAD(P)+): Sv326_1037.
  Dihydropteroate <=> Dihydrofolate. ATP + Dihydropteroate + L-Glutamate <=> ADP + Orthophosphate + Dihydrofolate (R02237, EC 6.3.2.12, 6.3.2.17). Catalysed by dihydrofolate synthase / folylpolyglutamate synthase: Sv326_1125.
  3-Methyl-2-oxobutanoic acid <=> L-Valine. L-Valine + 2-Oxoglutarate <=> 3-Methyl-2-oxobutanoic acid + L-Glutamate (R01214, EC 2.6.1.42). Catalysed by branched-chain amino acid aminotransferase: Sv326_0899.
  (S)-3-Methyl-2-oxopentanoic acid <=> L-Isoleucine. L-Isoleucine + 2-Oxoglutarate <=> (S)-3-Methyl-2-oxopentanoic acid + L-Glutamate (R02199, EC 2.6.1.42). Catalysed by branched-chain amino acid aminotransferase: Sv326_0899.
  D-Glycerate <=> 2-Phospho-D-glycerate. D-Glycerate + ATP <=> 2-Phospho-D-glycerate + ADP (R08572, EC 2.7.1.165). Catalysed by glycerate 2-kinase: Sv326_0478.
  alpha-D-Glucose 6-phosphate <=> beta-D-Glucose 6-phosphate (R02739, EC 5.3.1.9). Catalysed by glucose-6-phosphate isomerase, archaeal: Sv326_0571.
  L-Glutamate <=> L-Glutamyl-tRNA(Glu). tRNA(Glu) + L-Glutamate + ATP <=> L-Glutamyl-tRNA(Glu) + Diphosphate + AMP (R05578, EC 6.1.1.17). Catalysed by glutamyl-tRNA synthetase: Sv326_0074.
  2-Phosphoglycolate <=> Glycolate. 2-Phosphoglycolate + H2O <=> Glycolate + Orthophosphate (R01334, EC 3.1.3.18). Catalysed by phosphoglycolate phosphatase: Sv326_1070.
  3-Ketoglutaryl-[acp] methyl ester <=> 3-Hydroxyglutaryl-[acp] methyl ester. 3-Ketoglutaryl-[acp] methyl ester + NADPH + H+ <=> 3-Hydroxyglutaryl-[acp] methyl ester + NADP+ (R10116, EC 1.1.1.100). Catalysed by 3-oxoacyl-[acyl-carrier protein] reductase: Sv326_0003.
  3-Ketopimeloyl-[acp] methyl ester <=> 3-Hydroxypimeloyl-[acp] methyl ester. 3-Ketopimeloyl-[acp] methyl ester + NADPH + H+ <=> 3-Hydroxypimeloyl-[acp] methyl ester + NADP+ (R10120, EC 1.1.1.100). Catalysed by 3-oxoacyl-[acyl-carrier protein] reductase: Sv326_0003.
  FMN <=> FAD. ATP + FMN <=> Diphosphate + FAD (R00161, EC 2.7.7.2). Catalysed by FAD synthetase: Sv326_1296.
  Adenylyl-[sulfur-carrier protein] <=> Thiocarboxy-[sulfur-carrier protein]. [Enzyme]-S-sulfanylcysteine + Adenylyl-[sulfur-carrier protein] + Reduced acceptor <=> AMP + Thiocarboxy-[sulfur-carrier protein] + [Enzyme]-cysteine + Acceptor (R07461, EC 2.8.1.4). Catalysed by tRNA uracil 4-sulfurtransferase: Sv326_0122, Sv326_0996.
  4-Hydroxy-3-polyprenylbenzoate <=> 2-Polyprenylphenol. 2-Polyprenylphenol + CO2 <=> 4-Hydroxy-3-polyprenylbenzoate (R04985, EC 4.1.1.98). Catalysed by flavin prenyltransferase: Sv326_0056.
  UDP-glucose <=> UDP-glucuronate. UDP-glucose + H2O + 2 NAD+ <=> UDP-glucuronate + 2 NADH + 2 H+ (R00286, EC 1.1.1.22). Catalysed by UDPglucose 6-dehydrogenase: Sv326_1279.
  N-Succinyl-LL-2,6-diaminoheptanedioate <=> LL-2,6-Diaminoheptanedioate. N-Succinyl-LL-2,6-diaminoheptanedioate + H2O <=> Succinate + LL-2,6-Diaminoheptanedioate (R02734, EC 3.5.1.18). Catalysed by succinyl-diaminopimelate desuccinylase: Sv326_0070.
  Cob(II)yrinate a,c diamide <=> Adenosyl cobyrinate a,c diamide. 2 ATP + 2 Cob(II)yrinate a,c diamide + [Reduced NADPH---hemoprotein reductase] <=> 2 Triphosphate + 2 Adenosyl cobyrinate a,c diamide + [Oxidized NADPH---hemoprotein reductase] (R12184, EC 2.5.1.17). Catalysed by cob(I)alamin adenosyltransferase: Sv326_1029.
  L-Leucine <=> 4-Methyl-2-oxopentanoate. L-Leucine + 2-Oxoglutarate <=> 4-Methyl-2-oxopentanoate + L-Glutamate (R01090, EC 2.6.1.42). Catalysed by branched-chain amino acid aminotransferase: Sv326_0899.
  Pyruvate <=> L-Alanine. L-Alanine + 2-Oxoglutarate <=> Pyruvate + L-Glutamate (R00258, EC 2.6.1.2). Catalysed by alanine-synthesizing transaminase: Sv326_0914.
  Indoleglycerol phosphate <=> Indole. Indoleglycerol phosphate <=> Indole + D-Glyceraldehyde 3-phosphate (R02340, EC 4.2.1.20). Catalysed by tryptophan synthase beta chain: Sv326_0067, Sv326_0605.
  Acetate <=> Acetyl-CoA. ATP + Acetate + CoA <=> AMP + Diphosphate + Acetyl-CoA (R00235, EC 6.2.1.1). Catalysed by acetyl-CoA synthetase: Sv326_0124.
  N-Formimino-L-glutamate <=> L-Glutamate. 5-Formiminotetrahydrofolate + L-Glutamate <=> Tetrahydrofolate + N-Formimino-L-glutamate (R02287, EC 2.1.2.5). Catalysed by glutamate formiminotransferase / 5-formyltetrahydrofolate cyclo-ligase: Sv326_1019.
  Carbamoyl phosphate <=> L-Citrulline. Carbamoyl phosphate + L-Ornithine <=> Orthophosphate + L-Citrulline (R01398, EC 2.1.3.3). Catalysed by ornithine carbamoyltransferase: Sv326_0317.
  Indoleglycerol phosphate <=> L-Tryptophan. L-Serine + Indoleglycerol phosphate <=> L-Tryptophan + D-Glyceraldehyde 3-phosphate + H2O (R02722, EC 4.2.1.20). Catalysed by tryptophan synthase beta chain: Sv326_0067, Sv326_0605.
  UDP-glucose <=> Amylose. UDP-glucose + Amylose <=> UDP + Amylose (R00292, EC 2.4.1.11). Catalysed by glycogen synthase: Sv326_0564.
  CDP-4-dehydro-6-deoxy-D-glucose <=> CDP-4-dehydro-3,6-dideoxy-D-glucose. CDP-4-dehydro-3,6-dideoxy-D-glucose + NAD+ + H2O <=> CDP-4-dehydro-6-deoxy-D-glucose + NADH + H+ (R03391, EC 1.17.1.1). Catalysed by CDP-4-dehydro-6-deoxyglucose reductase, E1: Sv326_1268.
  CDP-4-dehydro-6-deoxy-D-glucose <=> CDP-4-dehydro-3,6-dideoxy-D-glucose. CDP-4-dehydro-3,6-dideoxy-D-glucose + NADP+ + H2O <=> CDP-4-dehydro-6-deoxy-D-glucose + NADPH + H+ (R03392, EC 1.17.1.1). Catalysed by CDP-4-dehydro-6-deoxyglucose reductase, E1: Sv326_1268.
  GDP <=> GTP. ATP + GDP <=> ADP + GTP (R00330, EC 2.7.4.6). Catalysed by nucleoside-diphosphate kinase: Sv326_0181.
  1D-myo-Inositol 3-phosphate <=> myo-Inositol. 1D-myo-Inositol 3-phosphate + H2O <=> myo-Inositol + Orthophosphate (R01187, EC 3.1.3.25). Catalysed by myo-inositol-1(or 4)-monophosphatase: Sv326_1056.
  L-Arginine <=> Agmatine. L-Arginine <=> Agmatine + CO2 (R00566, EC 4.1.1.19). Catalysed by arginine decarboxylase: Sv326_0803.
  alpha-D-Glucose 6-phosphate <=> D-Glucose 1-phosphate. D-Glucose 1-phosphate <=> alpha-D-Glucose 6-phosphate (R00959, EC 5.4.2.2). Catalysed by phosphomannomutase / phosphoglucomutase: Sv326_1152.
  D-Glucose 1-phosphate <=> D-Glucose 6-phosphate (R08639, EC 5.4.2.2). Catalysed by phosphomannomutase / phosphoglucomutase: Sv326_1152.
  UDP-N-acetyl-alpha-D-glucosamine <=> UDP-N-acetyl-D-mannosamine (R00420, EC 5.1.3.14). Catalysed by UDP-N-acetylglucosamine 2-epimerase (non-hydrolysing): Sv326_0006.
  D-Ribose 5-phosphate <=> 5-Phospho-alpha-D-ribose 1-diphosphate. ATP + D-Ribose 5-phosphate <=> AMP + 5-Phospho-alpha-D-ribose 1-diphosphate (R01049, EC 2.7.6.1). Catalysed by ribose-phosphate pyrophosphokinase: Sv326_1042, Sv326_1047.
  D-Ribose 5-phosphate + D-Glyceraldehyde 3-phosphate + L-Glutamine <=> Pyridoxal phosphate. D-Ribose 5-phosphate + D-Glyceraldehyde 3-phosphate + L-Glutamine <=> Pyridoxal phosphate + L-Glutamate + 3 H2O + Orthophosphate (R10089, EC 4.3.3.6). Catalysed by pyridoxal 5'-phosphate synthase pdxS subunit: Sv326_0794; pyridoxal 5'-phosphate synthase pdxT subunit: Sv326_0795.
  3-Oxostearoyl-[acp] <=> (3R)-3-Hydroxyoctadecanoyl-[acyl-carrier protein]. 3-Oxostearoyl-[acp] + NADPH + H+ <=> (3R)-3-Hydroxyoctadecanoyl-[acyl-carrier protein] + NADP+ (R07763, EC 1.1.1.100). Catalysed by 3-oxoacyl-[acyl-carrier protein] reductase: Sv326_0003.
  L-Glutamate <=> L-Glutamine. L-Glutamine + H2O <=> L-Glutamate + Ammonia (R00256, EC 3.5.1.2, 6.3.5.5). Catalysed by carbamoyl-phosphate synthase large subunit: Sv326_1107; carbamoyl-phosphate synthase small subunit: Sv326_1106; phosphoribosylformylglycinamidine synthase subunit PurQ / glutaminase: Sv326_1074.
  2-Oxoglutarate <=> L-Glutamate. L-Glutamate + NAD+ + H2O <=> 2-Oxoglutarate + Ammonia + NADH + H+ (R00243, EC 1.4.1.3). Catalysed by glutamate dehydrogenase (NAD(P)+): Sv326_1037.
  L-Threonine <=> L-2-Amino-3-oxobutanoic acid. L-Threonine + NAD+ <=> L-2-Amino-3-oxobutanoic acid + NADH + H+ (R01465, EC 1.1.1.103). Catalysed by threonine 3-dehydrogenase: Sv326_0775.
  Ammonia <=> Carbamoyl phosphate. ATP + Ammonia + HCO3- <=> ADP + Carbamoyl phosphate + H2O (R00150, EC 2.7.2.2). Catalysed by carbamate kinase: Sv326_0236.
  Acetate <=> Acetyl-CoA. ATP + Acetate + CoA <=> ADP + Acetyl-CoA + Orthophosphate (R00229, EC 6.2.1.13). Catalysed by acetate---CoA ligase (ADP-forming) subunit alpha: Sv326_0125; acetate---CoA ligase (ADP-forming) subunit beta: Sv326_0126.
  Acetate <=> Acetyl adenylate. ATP + Acetate <=> Diphosphate + Acetyl adenylate (R00316, EC 6.2.1.1). Catalysed by acetyl-CoA synthetase: Sv326_0124.
  Acetyl adenylate <=> Acetyl-CoA. Acetyl adenylate + CoA <=> AMP + Acetyl-CoA (R00236, EC 6.2.1.1). Catalysed by acetyl-CoA synthetase: Sv326_0124.
  Acetyl phosphate <=> Acetate. Acetyl phosphate + H2O <=> Acetate + Orthophosphate (R00317, EC 3.6.1.7). Catalysed by acylphosphatase: Sv326_0774.
  L-Cysteine + [Enzyme]-cysteine <=> [Enzyme]-S-sulfanylcysteine. [Enzyme]-cysteine + L-Cysteine <=> [Enzyme]-S-sulfanylcysteine + L-Alanine (R07460, EC 2.8.1.7). Catalysed by cysteine desulfurase: Sv326_1002.
  D-Glutamate <=> D-Glutamine. D-Glutamine + H2O <=> D-Glutamate + Ammonia (R01579, EC 3.5.1.2). Catalysed by phosphoribosylformylglycinamidine synthase subunit PurQ / glutaminase: Sv326_1074.
  5'-Methylthioadenosine <=> 5'-S-Methyl-5'-thioinosine. 5'-Methylthioadenosine + H2O <=> 5'-S-Methyl-5'-thioinosine + Ammonia (R09660, EC 3.5.4.31). Catalysed by 5-methylthioadenosine/S-adenosylhomocysteine deaminase: Sv326_1299.
  GMP <=> Guanosine. ATP + Guanosine <=> ADP + GMP (R01228, EC 2.7.1.73). Catalysed by nucleoside kinase: Sv326_1301.
  dGTP <=> dGMP. dGTP + H2O <=> dGMP + Diphosphate (R01855, EC 3.6.1.-). Catalysed by XTP/dITP diphosphohydrolase: Sv326_0757.
  Tetrahydrofolate <=> Folinic acid. Folinic acid + L-Glutamate <=> Tetrahydrofolate + N-Formyl-L-glutamate (R03189, EC 2.1.2.5). Catalysed by glutamate formiminotransferase / 5-formyltetrahydrofolate cyclo-ligase: Sv326_1019.
  Folinic acid <=> 5,10-Methenyltetrahydrofolate. ATP + Folinic acid + H+ <=> ADP + Orthophosphate + 5,10-Methenyltetrahydrofolate (R02301, EC 6.3.3.2). Catalysed by glutamate formiminotransferase / 5-formyltetrahydrofolate cyclo-ligase: Sv326_1019.
  Tetrahydrofolate <=> 5,10-Methenyltetrahydrofolate. 5'-Phosphoribosylglycinamide + 5,10-Methenyltetrahydrofolate + H2O <=> 5'-Phosphoribosyl-N-formylglycinamide + Tetrahydrofolate (R04326, EC 2.1.2.2). Catalysed by phosphoribosylglycinamide formyltransferase 1: Sv326_1127.
  dADP <=> dAMP. ATP + dAMP <=> ADP + dADP (R01547, EC 2.7.4.3). Catalysed by adenylate kinase: Sv326_0841; adenylate kinase: Sv326_0053.
  Cob(I)yrinate a,c diamide <=> Adenosyl cobyrinate a,c diamide. Cob(I)yrinate a,c diamide + ATP <=> Adenosyl cobyrinate a,c diamide + Triphosphate (R05220, EC 2.5.1.17). Catalysed by cob(I)alamin adenosyltransferase: Sv326_1029.
  IMP <=> Inosine. ATP + Inosine <=> ADP + IMP (R01131, EC 2.7.1.73). Catalysed by nucleoside kinase: Sv326_1301.
  3-Methyl-2-oxobutanoic acid <=> L-Valine. L-Valine + Pyruvate <=> 3-Methyl-2-oxobutanoic acid + L-Alanine (R01215, EC 2.6.1.66). Catalysed by alanine-synthesizing transaminase: Sv326_0914.
  2-Oxobutanoate <=> Propanoyl-CoA. 2 Oxidized ferredoxin + 2-Oxobutanoate + CoA <=> 2 Reduced ferredoxin + Propanoyl-CoA + CO2 + 2 H+ (R01199, EC 1.2.7.1). Catalysed by pyruvate ferredoxin oxidoreductase alpha subunit: Sv326_0314; pyruvate ferredoxin oxidoreductase beta subunit: Sv326_0315; pyruvate ferredoxin oxidoreductase delta subunit: Sv326_0313; 2-oxoisovalerate/pyruvate ferredoxin oxidoreductase gamma subunit: Sv326_0312.
  (S)-3-Methyl-2-oxopentanoic acid <=> (S)-2-Methylbutanoyl-CoA. (S)-3-Methyl-2-oxopentanoic acid + CoA + 2 Oxidized ferredoxin <=> (S)-2-Methylbutanoyl-CoA + CO2 + 2 Reduced ferredoxin + H+ (R08567, EC 1.2.7.7). Catalysed by 2-oxoisovalerate/pyruvate ferredoxin oxidoreductase gamma subunit: Sv326_0312.
  D-Fructose 1-phosphate <=> Glycerone phosphate. D-Fructose 1-phosphate <=> Glycerone phosphate + D-Glyceraldehyde (R02568, EC 4.1.2.13). Catalysed by fructose 1,6-bisphosphate aldolase/phosphatase: Sv326_0575.
  beta-D-Glucose <=> beta-D-Glucose 6-phosphate. beta-D-Glucose + ADP <=> beta-D-Glucose 6-phosphate + AMP (R09086, EC 2.7.1.147). Catalysed by ADP-dependent phosphofructokinase/glucokinase: Sv326_0933.
  CMP <=> Cytidine. ATP + Cytidine <=> ADP + CMP (R00513, EC 2.7.1.213). Catalysed by nucleoside kinase: Sv326_1301.
  CDP <=> CMP. ATP + CMP <=> ADP + CDP (R00512, EC 2.7.4.25). Catalysed by CMP/dCMP kinase: Sv326_0843.
  dCTP <=> dUTP. dCTP + H2O <=> dUTP + Ammonia (R02325, EC 3.5.4.13). Catalysed by dCTP deaminase: Sv326_0280.
  dUDP <=> dUMP. ATP + dUMP <=> ADP + dUDP (R02098, EC 2.7.4.9). Catalysed by dTMP kinase: Sv326_1051.
  dUMP <=> dCMP. dCMP + H2O <=> dUMP + Ammonia (R01663, EC 3.5.4.12). Catalysed by dCMP deaminase: Sv326_0474.
  L-Serine <=> 5,10-Methylenetetrahydromethanopterin. L-Serine + 5,6,7,8-Tetrahydromethanopterin <=> 5,10-Methylenetetrahydromethanopterin + Glycine + H2O (R09099, EC 2.1.2.1). Catalysed by glycine hydroxymethyltransferase: Sv326_1123.
  alpha-D-Ribose 1-phosphate <=> D-Ribose 5-phosphate (R01057, EC 5.4.2.2). Catalysed by phosphomannomutase / phosphoglucomutase: Sv326_1152.
  Riboflavin <=> FMN. CTP + Riboflavin <=> CDP + FMN (R08574, EC 2.7.1.161). Catalysed by riboflavin kinase, archaea type: Sv326_0640.
  Thiamin diphosphate <=> Thiamin triphosphate. Thiamin diphosphate + ADP <=> Thiamin triphosphate + AMP (R11319, EC 2.7.4.3). Catalysed by adenylate kinase: Sv326_0841.
  Inositol 1-phosphate <=> myo-Inositol. Inositol 1-phosphate + H2O <=> myo-Inositol + Orthophosphate (R01185, EC 3.1.3.25). Catalysed by myo-inositol-1(or 4)-monophosphatase: Sv326_1056.
  L-Aspartate 4-semialdehyde <=> L-Homocysteine. Hydrogen sulfide + L-Aspartate 4-semialdehyde + 2 Reduced ferredoxin + 2 H+ <=> L-Homocysteine + H2O + 2 Oxidized ferredoxin (R12505, EC 2.8.1.16). Catalysed by L-aspartate semialdehyde sulfurtransferase: Sv326_0760; L-aspartate semialdehyde sulfurtransferase ferredoxin: Sv326_0761.
  NAD+ <=> NADP+. ATP + NAD+ <=> ADP + NADP+ (R00104, EC 2.7.1.23). Catalysed by NAD+ kinase: Sv326_0986.
  dCDP <=> dCMP. ATP + dCMP <=> ADP + dCDP (R01665, EC 2.7.4.25). Catalysed by CMP/dCMP kinase: Sv326_0843.
  4-Methyl-2-oxopentanoate <=> 3-Methylbutanoyl-CoA. 4-Methyl-2-oxopentanoate + CoA + 2 Oxidized ferredoxin <=> 3-Methylbutanoyl-CoA + CO2 + 2 Reduced ferredoxin + H+ (R08566, EC 1.2.7.7). Catalysed by 2-oxoisovalerate/pyruvate ferredoxin oxidoreductase gamma subunit: Sv326_0312.
  Indole <=> L-Tryptophan. L-Serine + Indole <=> L-Tryptophan + H2O (R00674, EC 4.2.1.20). Catalysed by tryptophan synthase beta chain: Sv326_0067, Sv326_0605.
  Starch <=> Dextrin. Starch <=> Dextrin + Maltose (R02112, EC 3.2.1.1). Catalysed by alpha-amylase: Sv326_0086.
  Maltodextrin <=> Maltose. Maltodextrin + H2O <=> Maltose (R11262, EC 3.2.1.1). Catalysed by alpha-amylase: Sv326_0086.
  S-Adenosyl-L-homocysteine <=> S-Inosyl-L-homocysteine. S-Adenosyl-L-homocysteine + H2O <=> S-Inosyl-L-homocysteine + Ammonia (R00193, EC 3.5.4.28). Catalysed by 5-methylthioadenosine/S-adenosylhomocysteine deaminase: Sv326_1299.
  Reduced FMN <=> Prenylated FMNH2. Dimethylallyl phosphate + Reduced FMN <=> Prenylated FMNH2 + Orthophosphate (R11225, EC 2.5.1.129). Catalysed by flavin prenyltransferase: Sv326_0056.
  5,6,7,8-Tetrahydromethanopterin + Formaldehyde <=> 5,10-Methylenetetrahydromethanopterin. 5,6,7,8-Tetrahydromethanopterin + Formaldehyde <=> 5,10-Methylenetetrahydromethanopterin + H2O (R08058, EC 4.2.1.147). Catalysed by bifunctional enzyme Fae/Hps: Sv326_0214, Sv326_0884.
  Propanoate <=> Propanoyl-CoA. ATP + Propanoate + CoA <=> ADP + Orthophosphate + Propanoyl-CoA (R00920, EC 6.2.1.13). Catalysed by acetate---CoA ligase (ADP-forming) subunit alpha: Sv326_0125; acetate---CoA ligase (ADP-forming) subunit beta: Sv326_0126.
  Propanoate <=> Propanoyl-CoA. ATP + Propanoate + CoA <=> AMP + Diphosphate + Propanoyl-CoA (R00925, EC 6.2.1.1). Catalysed by acetyl-CoA synthetase: Sv326_0124.
  myo-Inositol 4-phosphate <=> myo-Inositol. myo-Inositol 4-phosphate + H2O <=> myo-Inositol + Orthophosphate (R01186, EC 3.1.3.25). Catalysed by myo-inositol-1(or 4)-monophosphatase: Sv326_1056.
  N1-(3-Aminopropyl)agmatine <=> Spermidine. N1-(3-Aminopropyl)agmatine + H2O <=> Spermidine + Urea (R10347, EC 3.5.3.24). Catalysed by N1-aminopropylagmatine ureohydrolase: Sv326_0934.
  3'-Phosphoadenylyl sulfate <=> Adenylyl sulfate. 3'-Phosphoadenylyl sulfate + H2O <=> Adenylyl sulfate + Orthophosphate (R00508, EC 3.1.3.7). Catalysed by bifunctional oligoribonuclease and PAP phosphatase NrnA: Sv326_0119.
  D-Glucose 6-phosphate <=> D-Fructose 6-phosphate (R00771, EC 5.3.1.9). Catalysed by glucose-6-phosphate isomerase, archaeal: Sv326_0571.
  D-Glucose 6-phosphate <=> 1D-myo-Inositol 3-phosphate (R07324, EC 5.5.1.4). Catalysed by myo-inositol-1-phosphate synthase: Sv326_1188.
  L-Asparagine <=> L-Aspartate. ATP + L-Aspartate + L-Glutamine + H2O <=> AMP + Diphosphate + L-Asparagine + L-Glutamate (R00578, EC 6.3.5.4). Catalysed by asparagine synthase (glutamine-hydrolysing): Sv326_0734.
  ITP <=> IDP. ITP + H2O <=> IDP + Orthophosphate (R00719, EC 3.6.1.73). Catalysed by inosine/xanthosine triphosphatase: Sv326_0468.
  ITP <=> IMP. ITP + H2O <=> IMP + Diphosphate (R00720, EC 3.6.1.66). Catalysed by XTP/dITP diphosphohydrolase: Sv326_0757.
  ITP <=> IDP. ATP + IDP <=> ADP + ITP (R00722, EC 2.7.4.6). Catalysed by nucleoside-diphosphate kinase: Sv326_0181.
  Dolichyl phosphate D-mannose <=> GDP-mannose + Dolichyl phosphate. GDP-mannose + Dolichyl phosphate <=> GDP + Dolichyl phosphate D-mannose (R01009, EC 2.4.1.83). Catalysed by dolichol-phosphate mannosyltransferase: Sv326_1283.
  Cob(I)alamin <=> Cobamide coenzyme. ATP + Cob(I)alamin <=> Triphosphate + Cobamide coenzyme (R01492, EC 2.5.1.17). Catalysed by cob(I)alamin adenosyltransferase: Sv326_1029.
  (R)-S-Lactoylglutathione <=> (R)-Lactate. (R)-S-Lactoylglutathione + H2O <=> Glutathione + (R)-Lactate (R01736, EC 3.1.2.6). Catalysed by hydroxyacylglutathione hydrolase: Sv326_1235.
  Nicotinamide D-ribonucleotide <=> NAD+. ATP + Nicotinamide D-ribonucleotide <=> Diphosphate + NAD+ (R00137, EC 2.7.7.1). Catalysed by nicotinamide-nucleotide adenylyltransferase: Sv326_0563.
  beta-D-Fructose 6-phosphate <=> alpha-D-Glucose 6-phosphate. alpha-D-Glucose 6-phosphate <=> beta-D-Fructose 6-phosphate (R02740, EC 5.3.1.9). Catalysed by glucose-6-phosphate isomerase, archaeal: Sv326_0571.
  3-Oxoacyl-[acyl-carrier protein] <=> (3R)-3-Hydroxyacyl-[acyl-carrier protein]. (3R)-3-Hydroxyacyl-[acyl-carrier protein] + NADP+ <=> 3-Oxoacyl-[acyl-carrier protein] + NADPH + H+ (R02767, EC 1.1.1.100). Catalysed by 3-oxoacyl-[acyl-carrier protein] reductase: Sv326_0003.
  XTP <=> Xanthosine 5'-phosphate. XTP + H2O <=> Xanthosine 5'-phosphate + Diphosphate (R02720, EC 3.6.1.66). Catalysed by XTP/dITP diphosphohydrolase: Sv326_0757.
  2-Carboxy-2,5-dihydro-5-oxofuran-2-acetate <=> 2-Oxo-2,3-dihydrofuran-5-acetate. 2-Carboxy-2,5-dihydro-5-oxofuran-2-acetate <=> 2-Oxo-2,3-dihydrofuran-5-acetate + CO2 (R03470, EC 4.1.1.44). Catalysed by 4-carboxymuconolactone decarboxylase: Sv326_0698.
  Carbamate <=> Carbamoyl phosphate. ATP + Carbamate <=> ADP + Carbamoyl phosphate (R01395, EC 2.7.2.2, 6.3.5.5). Catalysed by carbamate kinase: Sv326_0236; carbamoyl-phosphate synthase large subunit: Sv326_1107; carbamoyl-phosphate synthase small subunit: Sv326_1106.
  L-Selenocysteine <=> L-Alanine + Hydrogen selenide. L-Selenocysteine + Reduced acceptor <=> Hydrogen selenide + L-Alanine + Acceptor (R03599, EC 4.4.1.16). Catalysed by cysteine desulfurase / selenocysteine lyase: Sv326_0799.
  Glutaminyl-tRNA <=> L-Glutamyl-tRNA(Gln). Glutaminyl-tRNA + L-Glutamate + Orthophosphate + ADP <=> L-Glutamyl-tRNA(Gln) + L-Glutamine + ATP + H2O (R03905, EC 6.3.5.7). Catalysed by glutamyl-tRNA(Gln) amidotransferase subunit E: Sv326_0883; glutamyl-tRNA(Gln) amidotransferase subunit D: Sv326_0882.
  L-Selenomethionine <=> Selenomethionyl-tRNA(Met). ATP + L-Selenomethionine + tRNA(Met) <=> AMP + Diphosphate + Selenomethionyl-tRNA(Met) (R04773, EC 6.1.1.10). Catalysed by methionyl-tRNA synthetase: Sv326_0740.
  (S)-2-Aminobutanoate <=> 2-Oxobutanoate. (S)-2-Aminobutanoate + 2-Oxoglutarate <=> 2-Oxobutanoate + L-Glutamate (R10991, EC 2.6.1.42). Catalysed by branched-chain amino acid aminotransferase: Sv326_0899.

Modules complete in this genome:
  C10-C20 isoprenoid biosynthesis, bacteria (M00364)
  C10-C20 isoprenoid biosynthesis, archaea (M00365)
  Adenine ribonucleotide biosynthesis, IMP => ADP,ATP (M00049)
  De novo pyrimidine biosynthesis, glutamine (+ PRPP) => UMP (M00051)
  Pyrimidine ribonucleotide biosynthesis, UMP => UDP/UTP,CDP/CTP (M00052)
  PRPP biosynthesis, ribose-5P => PRPP (M00005)
  Pentose phosphate pathway, non-oxidative phase, fructose-6P => ribose-5P (M00007)
  Pentose phosphate pathway, archaea, fructose-6P => ribose-5P (M00580)
  Pyruvate oxidation, pyruvate => acetyl-CoA (M00307)
  C5 isoprenoid biosynthesis, mevalonate pathway, archaea (M00849)
  Pentose bisphosphate pathway (nucleoside degradation), archaea, nucleoside/NMP => 3-PGA/glycerone phosphate (M00968)
  UDP-GlcNAc biosynthesis, prokaryotes, Fru-6P => UDP-GlcNAc (M00909)
  Pyridoxal phosphate biosynthesis, R5P + glyceraldehyde-3P + glutamine => pyridoxal-P (M00916)
  Thiamine biosynthesis, archaea, AIR (+ NAD+) => TMP/TPP (M00896)

Related pathways:
  Glycolysis / Gluconeogenesis; Pentose phosphate pathway; Pentose and glucuronate interconversions; Fructose and mannose metabolism; Galactose metabolism; Fatty acid biosynthesis; Fatty acid degradation; Arginine biosynthesis; Purine metabolism; Pyrimidine metabolism; Alanine, aspartate and glutamate metabolism; Glycine, serine and threonine metabolism; Cysteine and methionine metabolism; Valine, leucine and isoleucine degradation; Valine, leucine and isoleucine biosynthesis; Benzoate degradation; Phenylalanine, tyrosine and tryptophan biosynthesis; Selenocompound metabolism; Starch and sucrose metabolism; Amino sugar and nucleotide sugar metabolism; Streptomycin biosynthesis; Polyketide sugar unit biosynthesis; Acarbose and validamycin biosynthesis; Teichoic acid biosynthesis; Inositol phosphate metabolism; Glycerophospholipid metabolism; Pyruvate metabolism; Aminobenzoate degradation; Glyoxylate and dicarboxylate metabolism; Propanoate metabolism; Butanoate metabolism; One carbon pool by folate; Methane metabolism; Carbon fixation by Calvin cycle; Other carbon fixation pathways; Thiamine metabolism; Riboflavin metabolism; Nicotinate and nicotinamide metabolism; Pantothenate and CoA biosynthesis; Biotin metabolism; Folate biosynthesis; Porphyrin metabolism; Terpenoid backbone biosynthesis; Nitrogen metabolism
